One subsystem of AGORA 1.03 Propionibacterium acidipropionici ATCC 4875, a genome-scale metabolic model of Propionibacterium acidipropionici ATCC 4875: 26 reactions and 26 genes.

1. 4-amino-4-deoxychorismate synthase, EC 2.6.1.85
   chorismate + L-glutamine -> 4-amino-4-deoxychorismate + L-glutamate(1-)  (cytosol)
   Genes: 1171373.8.peg.572

2. 4-aminobenzoate synthase, EC 4.1.3.38
   4-amino-4-deoxychorismate -> 4-Aminobenzoate + proton + pyruvate  (cytosol)
   Genes: 1171373.8.peg.572

3. dihydropteroate synthase
   2-Amino-4-hydroxy-6-hydroxymethyl-7,8-dihydropteridine + 4-Aminobenzoate -> Dihydropteroate + Water  (cytosol)
   Genes: g.25121.CDS.2985

4. dihydrofolate synthase, EC 6.3.2.12, 6.3.2.17
   ATP + Dihydropteroate + L-glutamate(1-) -> ADP + 7,8-Dihydrofolate + proton + hydrogenphosphate  (cytosol)
   Genes: 1171373.8.peg.1318

5. dihydrofolate reductase
   7,8-Dihydrofolate + Nicotinamide adenine dinucleotide phosphate <-> Folate + Nicotinamide adenine dinucleotide phosphate - reduced  (cytosol)
   Genes: g.25121.CDS.1891 or g.25121.CDS.1690 or g.25121.CDS.2345 or g.25121.CDS.2609 or g.25121.CDS.2007 or g.25121.CDS.1071

6. Dihydrofolate Reductase, EC 1.5.1.3
   7,8-Dihydrofolate + proton + Nicotinamide adenine dinucleotide phosphate - reduced <-> Nicotinamide adenine dinucleotide phosphate + 5,6,7,8-Tetrahydrofolate  (cytosol)
   Genes: 1171373.8.peg.1085 or 1171373.8.peg.1086 or 1171373.8.peg.1710 or 1171373.8.peg.2346 or 1171373.8.peg.2348 or 1171373.8.peg.2636

7. Folylpolyglutamate Synthetase
   ATP + 4 L-glutamate(1-) + 5,6,7,8-Tetrahydrofolate -> pentaglutamyl folate (THF) + ADP + 3 Water + proton + hydrogenphosphate  (cytosol)
   Genes: 1171373.8.peg.1318

8. TetrahydrofolateL-glutamate gamma-ligase (ADP-forming), EC 6.3.2.17
   ATP + L-glutamate(1-) + 5,6,7,8-Tetrahydrofolate -> ADP + proton + hydrogenphosphate + Tetrahydrofolyl-[Glu](2)  (cytosol)
   Genes: g.25121.CDS.1826 and g.25121.CDS.1826

9. Formate-Tetrahydrofolate Ligase
   ATP + Formate + 5,6,7,8-Tetrahydrofolate -> 10-Formyltetrahydrofolate + ADP + hydrogenphosphate  (cytosol)
   Genes: g.25121.CDS.287

10. Folylpolyglutamate Synthetase (10Fthf)
   10-Formyltetrahydrofolate + ATP + 4 L-glutamate(1-) -> 10-formyltetrahydrofolate-[Glu](5) + ADP + 3 Water + proton + hydrogenphosphate  (cytosol)
   Genes: g.25121.CDS.1826 and g.25121.CDS.1826

11. formyltetrahydrofolate deformylase, EC 3.5.1.10
   10-Formyltetrahydrofolate + Water -> Formate + proton + 5,6,7,8-Tetrahydrofolate  (cytosol)
   Genes: g.25121.CDS.2462

12. Glutamate formiminotransferase (EC 2.1.2.5) @ Glutamate formyltransferase
   5-Formiminotetrahydrofolate + L-glutamate(1-) <-> N-Formimidoyl-L-glutamate + proton + 5,6,7,8-Tetrahydrofolate  (cytosol)
   Genes: g.25121.CDS.1372

13. Glycine Cleavage System, EC 1.4.4.2, 1.8.1.4, 2.1.2.10
   Glycine + Nicotinamide adenine dinucleotide + 5,6,7,8-Tetrahydrofolate -> carbon dioxide + 5,10-Methylenetetrahydrofolate + Nicotinamide adenine dinucleotide - reduced + Ammonium  (cytosol)
   Genes: g.25121.CDS.2283

14. Methylenetetrahydrofolate Dehydrogenase (NADP), EC 1.5.1.5
   5,10-Methylenetetrahydrofolate + Nicotinamide adenine dinucleotide phosphate <-> 5,10-Methenyltetrahydrofolate + Nicotinamide adenine dinucleotide phosphate - reduced  (cytosol)
   Genes: g.25121.CDS.2722 and g.25121.CDS.2722

15. aminomethyltransferase
   5-formyltetrahydrofolate(2-) + proton <-> Water + 5,10-Methenyltetrahydrofolate  (cytosol)
   Genes: g.25121.CDS.2283

16. Methenyltetrahydrofolate Cyclohydrolase, EC 1.5.1.15, 3.5.4.9
   Water + 5,10-Methenyltetrahydrofolate <-> 10-Formyltetrahydrofolate + proton  (cytosol)
   Genes: g.25121.CDS.287 or (g.25121.CDS.2722 and g.25121.CDS.2722)

17. dihydropteroate synthase, EC 2.5.1.15
   4-Aminobenzoate + 6-hydroxymethyl-dihydropterin pyrophosphate -> Dihydropteroate + Diphosphate  (cytosol)
   Genes: 1171373.8.peg.2797

18. dihydropteroate synthase, EC 2.5.1.15
   2-Amino-4-hydroxy-6-hydroxymethyl-7,8-dihydropteridine diphosphate + 4-Aminobenzoate -> Dihydropteroate + Diphosphate  (cytosol)
   Genes: g.25121.CDS.2985

19. dihydroneopterin aldolase
   Dihydroneopterin -> 6-hydroxymethyl dihydropterin + glycolaldehyde  (cytosol)

20. 6-hydroxymethyl-dihydropterin pyrophosphokinase, EC 2.7.6.3
   6-hydroxymethyl dihydropterin + ATP -> 6-hydroxymethyl-dihydropterin pyrophosphate + AMP + proton  (cytosol)
   Genes: 1171373.8.peg.2795

21. 5-Formethyltetrahydrofolate Cyclo-Ligase, EC 6.3.3.2
   5-formyltetrahydrofolate(2-) + ATP -> ADP + 5,10-Methenyltetrahydrofolate + hydrogenphosphate  (cytosol)
   Genes: g.25121.CDS.580

22. 2-amino-4-hydroxy-6-hydroxymethyldihydropteridine diphosphokinase
   2-Amino-4-hydroxy-6-hydroxymethyl-7,8-dihydropteridine + ATP -> 2-Amino-4-hydroxy-6-hydroxymethyl-7,8-dihydropteridine diphosphate + AMP + proton  (cytosol)
   Genes: g.25121.CDS.2680

23. GTP 7, 8-8, 9-Dihydrolase, EC 3.5.4.16
   GTP + Water -> Formamidopyrimidine nucleoside triphosphate  (cytosol)
   Genes: g.25121.CDS.2236

24. Formamidopyrimidine Nucleoside Triphosphate 7, 8-8, 9-Dihydrolase, EC 3.5.4.16
   Formamidopyrimidine nucleoside triphosphate + Water -> 2,5-Diaminopyrimidine nucleoside triphosphate + Formate + proton  (cytosol)
   Genes: g.25121.CDS.2236

25. GTP 7, 8-8, 9-Dihydrolase, EC 3.5.4.16
   2,5-Diaminopyrimidine nucleoside triphosphate -> 2,5-Diamino-6-(5-triphosphoryl-3,4-trihydroxy-2-oxopentyl)- amino-4-oxopyrimidine  (cytosol)
   Genes: g.25121.CDS.2236

26. 2-Amino-4-Hydroxy-6- (Erythro-1, 2, 3-Trihydroxypropyl) Dihydropteridine Triphosphate 7, 8-8, 9-Dihydrolase, EC 3.5.4.16
   7,8-dihydroneopterin 3-triphosphate(4-) + Water -> 2,5-Diamino-6-(5-triphosphoryl-3,4-trihydroxy-2-oxopentyl)- amino-4-oxopyrimidine  (cytosol)
   Genes: g.25121.CDS.2236

Genes: 1171373.8.peg.572, g.25121.CDS.1891, g.25121.CDS.1690, g.25121.CDS.2345, g.25121.CDS.2609, g.25121.CDS.2007, g.25121.CDS.1071, 1171373.8.peg.1085, 1171373.8.peg.1086, 1171373.8.peg.1710, 1171373.8.peg.2346, 1171373.8.peg.2348, 1171373.8.peg.2636, 1171373.8.peg.1318, g.25121.CDS.2985, 1171373.8.peg.2797, g.25121.CDS.2283, g.25121.CDS.1826, g.25121.CDS.580, g.25121.CDS.2462, g.25121.CDS.287, g.25121.CDS.1372, g.25121.CDS.2680, 1171373.8.peg.2795, g.25121.CDS.2722, g.25121.CDS.2236

Subsystem: Folate metabolism